1496.3081.PATRIC.KEGGprot.bhi (csbl/cdifficile_diet_interactions): Phenylalanine metabolism
Organism: an organism or community that the file does not name
11 reactions and 32 genes.
The model file names no subsystems; reactions are grouped by the subsystem or pathway that their identifiers have in BiGG, VMH, KEGG or MetaCyc, so a group may be only a fragment of its pathway.
Gene identifiers with a prefix, such as ngl:RG1141_CH37520, appear to be sequence matches in KEGG and can belong to other species.

- Hippurate + H2O <-> Glycine + Benzoate in the cytosol. N-Benzoylglycine amidohydrolase (EC 3.5.1.32), encoded by ngl:RG1141_CH37520 or ngg:RG540_CH38170 or lax:APT61_04275 or avi:Avi_5199 or eal:EAKF1_ch1950c or rta:Rta_34460 or cpau:EHF44_05290 or bapi:BBC0122_000750 or pym:AK972_2906 or bage:BADSM9389_38660.
- L-Glutamate + Phenylpyruvate <-> 2-Oxoglutarate + L-Phenylalanine in the cytosol. Phenylalanine Transaminase (EC 2.6.1.1, 2.6.1.5, 2.6.1.57), encoded by cdf:CD630_01070 or cdf:CD630_13390 or pdc:CDIF630_03092 or tep:TepRe1_2041 or cdf:CD630_22000 or cdf:CD630_23820 or mdv:C5Q96_00430 or cdf:CD630_15490.
- O2 + L-Phenylalanine -> H2O + CO2 + 2-Phenylacetamide in the cytosol. L-phenylalanine:oxygen oxidoreductase (decarboxylating) (EC 1.11.1.21, 1.11.1.7, 1.13.12.9), no gene assigned.
- 2-Phenylacetamide + H2O + H+ <-> NH3 + PACT in the cytosol. 2-phenylacetamide amidohydrolase (EC 3.5.1.4), encoded by lagg:B0E33_10030 or vei:Veis_0353 or fbt:D770_25305.
- ATP + CoA + PACT -> Phenylacetyl-CoA + PPi + AMP + 2 H+ in the cytosol. Phenylacetate-Coa Ligase (EC 6.2.1.30), encoded by dba:Dbac_1405 or dalk:DSCA_28400.
- NADH + H+ + (E)-Cinnamate <-> Phenylpropanoate + NAD in the cytosol. Phenylpropanoate:NAD+ delta2-oxidoreductase (EC 1.3.1.31), encoded by nth:Nther_1022 or tep:TepRe1_1798 or twi:Thewi_0323.
- NAD + CoA + Acetaldehyde <-> NADH + Acetyl-CoA + H+ in the cytosol. Acetaldehyde Dehydrogenase (Acetylating) (EC 1.2.1.10), encoded by pdc:CDIF630_02121 or pdc:CDIF630_03250 or cdf:CD630_03340.
- Acetyl-CoA + Succinyl-CoA <-> 3-Oxoadipyl-CoA + CoA in the cytosol. Succinyl-CoA:acetyl-CoA C-acyltransferase (EC 2.3.1.-, 2.3.1.16, 2.3.1.174), no gene assigned.
- (3S)-3-Hydroxyadipyl-CoA + NAD <-> 3-Oxoadipyl-CoA + NADH + H+ in the cytosol. 3-Hydroxyadipyl-Coa Dehydrogenase (EC 1.1.1.157, 1.1.1.35), encoded by cdf:CD630_10580.
- Caffeoyl-CoA + S-Adenosyl-L-methionine <-> Feruloyl-CoA + S-Adenosyl-homocysteine + H+ in the cytosol. Caffeoyl-CoA O-methyltransferase (EC 2.1.1.104), encoded by bce:BC4378.
- O2 + Phenylpyruvate -> 2-Hydroxyphenylacetate + CO2 in the cytosol. Phenylpyruvate Dioxygenase (EC 1.13.11.27), encoded by eta:ETA_15010.